1-Acyl-sn-glycero-3-phosphoglycerol (N-C18:1) metabolism (SMP0683226)

Organism: Stenotrophomonas maltophilia
Category: Metabolite Pathway / Metabolic
Propagated by homology from SMP0653510

Summary:
The metabolism of 1-Acyl-sn-glycero-3-phosphoethanolamine compounds represents a tightly coordinated sequence of biosynthetic and degradative processes that connect lipid metabolism with central carbon pathways such as glycolysis. The pathway typically begins with the formation of glycerol 3-phosphate, generated through the NADPH-dependent reduction of dihydroxyacetone phosphate (DHAP) by glycerol-3-phosphate dehydrogenase, linking the lipid pathway to glycolytic intermediates. This glycerol 3-phosphate then serves as a foundational scaffold for phospholipid biosynthesis. In the first acylation step, glycerol-3-phosphate acyltransferase transfers an acyl group from a corresponding acyl-CoA (such as lauroyl-, myristoyl-, or palmitoyl-CoA) to the sn-1 position, producing a lysophosphatidic acid (LysoPA) species. A second acyl chain, typically unsaturated, is added at the sn-2 position by 1-acylglycerol-3-phosphate O-acyltransferase, forming a fully acylated phosphatidic acid (PA). This PA is then activated by CDP-diglyceride synthetase using cytidine triphosphate (CTP) to yield CDP-diacylglycerol (CDP-DG), a key intermediate in the biosynthesis of phospholipids. Through the action of phosphatidylserine synthase, L-serine is incorporated to form phosphatidylserine (PS), which is subsequently decarboxylated by phosphatidylserine decarboxylase to produce phosphatidylethanolamine (PE). This PE can then undergo N-acylation of its ethanolamine headgroup, catalyzed by phospholipase A1, which transfers an additional acyl group (often saturated) from an acyl-CoA to form 1-Acyl-sn-glycero-3-phosphoethanolamine (N-acyl-PE). At this point, the N-acyl-PE molecule may function as a membrane-associated signaling or structural lipid. However, it can also be routed back into central metabolism. Glycerophosphoryl diester phosphodiesterase hydrolyzes the compound to yield 1-acyl-sn-glycerol 3-phosphate, ethanolamine, and a proton. The liberated ethanolamine is further catabolized by ethanolamine ammonia-lyase, which converts it into acetaldehyde and ammonia. Acetaldehyde is then oxidized by acetaldehyde dehydrogenase in the presence of NAD⁺ and Coenzyme A to form acetyl-CoA, a core metabolic intermediate that feeds directly into the TCA cycle or glycolysis via the acetyl-CoA.